ethanol degradation IV in Serinicoccus marinus
Subsystem of Serinicoccus-marinus (paromita98/RECONSTRUCTION-OF-GENOME-SCALE-METABOLIC-MODEL), a genome-scale metabolic model of Serinicoccus marinus. It holds 30 reactions and 17 genes.

- 2 H2O2 -> 2 H2O + O2 in the cytosol. hydrogen-peroxide:hydrogen-peroxide oxidoreductase (EC 1.11.1.6, 1.11.1.21), encoded by NZ_CP043808_1_1911311_1912537 or NZ_CP043808_1_2689744_2688962 or NZ_CP043808_1_3347200_3349179. KEGG R00009; MetaNetX MNXR96455.
- H2O + NADP + 2,5-Dioxopentanoate <-> 2 H+ + 2-Oxoglutarate + NADPH in the cytosol. 2,5-dioxopentanoate:NADP+ 5-oxidoreductase (EC 1.2.1.26), encoded by NZ_CP043808_1_1073696_1075090 or NZ_CP043808_1_1169361_1170830 or NZ_CP043808_1_118565_117198 or NZ_CP043808_1_1233613_1234986 or NZ_CP043808_1_1243230_1244666. KEGG R00264; MetaNetX MNXR106443.
- H2O2 + Methanol -> 2 H2O + Formaldehyde in the cytosol. methanol:hydrogen-peroxide oxidoreductase (EC 1.11.1.6, 1.11.1.21), encoded by NZ_CP043808_1_1911311_1912537 or NZ_CP043808_1_2689744_2688962 or NZ_CP043808_1_3347200_3349179. KEGG R00602; MetaNetX MNXR103159.
- H2O + NAD + Acetaldehyde -> 2 H+ + NADH + Acetate in the cytosol. Acetaldehyde:NAD+ oxidoreductase (EC 1.2.1.5), encoded by NZ_CP043808_1_1169361_1170830 or NZ_CP043808_1_118565_117186 or NZ_CP043808_1_1243230_1244666. KEGG R00710; MetaNetX MNXR95749.
- ATP + CoA + Acetate -> PPi + H+ + AMP + Acetyl-CoA in the cytosol. Acetate:CoA ligase (AMP-forming) (EC 6.2.1.1), encoded by NZ_CP043808_1_2086134_2084263 or NZ_CP043808_1_3177693_3175987. KEGG R00235; MetaNetX MNXR95413.
- ATP + Acetate -> PPi + Acetyl adenylate in the cytosol. ATP:acetate adenylyltransferase (EC 6.2.1.1), encoded by NZ_CP043808_1_2086134_2084263 or NZ_CP043808_1_3177693_3175987. KEGG R00316; MetaNetX MNXR105307.
- CoA + Acetyl adenylate -> H+ + AMP + Acetyl-CoA in the cytosol. acetyl adenylate:CoA acetyltransferase (EC 6.2.1.1), encoded by NZ_CP043808_1_2086134_2084263 or NZ_CP043808_1_3177693_3175987. KEGG R00236; MetaNetX MNXR105304.
- 2 H+ + NADH + beta-Alanine <-> H2O + NAD + 3-Aminopropanal in the cytosol. 3-aminopropanal:NAD+ oxidoreductase (EC 1.2.1.5), encoded by NZ_CP043808_1_1169361_1170830 or NZ_CP043808_1_118565_117186 or NZ_CP043808_1_1243230_1244666. KEGG R00904; MetaNetX MNXR95748.
- H2O + NAD + D-Glyceraldehyde -> 2 H+ + NADH + Glycerate in the cytosol. D-Glyceraldehyde:NAD+ oxidoreductase (EC 1.2.1.3, 1.1.1.70), encoded by NZ_CP043808_1_1169361_1170830 or NZ_CP043808_1_118565_117198 or NZ_CP043808_1_1243230_1244666. KEGG R01752; MetaNetX MNXR100310.
- H2O + NADP + 4-Aminobutanal -> 2 H+ + NADPH + GABA in the cytosol. 4-Aminobutyraldehyde:NAD+ oxidoreductase (EC 1.2.1.3, 1.1.1.70), encoded by NZ_CP043808_1_1169361_1170830 or NZ_CP043808_1_118565_117198 or NZ_CP043808_1_1243230_1244666. KEGG R01986; MetaNetX MNXR94991.
- H2O + NAD + 4-Aminobutanal -> 2 H+ + NADH + GABA in the cytosol. 4-aminobutanal:NAD+ 1-oxidoreductase (EC 1.2.1.3, 1.1.1.70), encoded by NZ_CP043808_1_1169361_1170830 or NZ_CP043808_1_118565_117198 or NZ_CP043808_1_1243230_1244666. KEGG R02549; MetaNetX MNXR95191.
- 3 O2 + 2 3-Hydroxyanthranilate -> 3 H2O2 + Cinnavalininate in the cytosol. Hydorogen-peroxide:hydrogen-peroxide oxidoreductase (EC 1.11.1.6), encoded by NZ_CP043808_1_1911311_1912537 or NZ_CP043808_1_3347200_3349185.
- H2O + NAD + Indoleacetaldehyde <-> 2 H+ + NADH + Indoleacetate in the cytosol. Indole-3-acetaldehyde:NAD+ oxidoreductase (EC 1.2.1.3, 1.1.1.70), encoded by NZ_CP043808_1_1169361_1170830 or NZ_CP043808_1_118565_117198 or NZ_CP043808_1_1243230_1244666. KEGG R02678; MetaNetX MNXR95744.
- H2O + NAD + 2-Propyn-1-al <-> 2 H+ + NADH + Propynoate in the cytosol. 2-Propyn-1-al:NAD+ oxidoreductase (EC 1.2.1.3, 1.1.1.70), encoded by NZ_CP043808_1_1169361_1170830 or NZ_CP043808_1_118565_117198 or NZ_CP043808_1_1243230_1244666. KEGG R02940; MetaNetX MNXR107839.
- 2 H2O + NAD + Glucurone -> 3 H+ + NADH + D-Glucarate in the cytosol. D-Glucuronolactone:NAD+ oxidoreductase (EC 1.2.1.3, 1.1.1.70), encoded by NZ_CP043808_1_1169361_1170830 or NZ_CP043808_1_118565_117198 or NZ_CP043808_1_1243230_1244666. KEGG R02957; MetaNetX MNXR95753.
- H2O + NAD + 4-Trimethylammoniobutanal <-> 2 H+ + NADH + gamma-butyrobetaine in the cytosol. 4-Trimethylammoniobutanal:NAD+ 1-oxidoreductase (EC 1.2.1.47), encoded by NZ_CP043808_1_1169352_1170788 or NZ_CP043808_1_118565_117186 or NZ_CP043808_1_1233613_1234986 or NZ_CP043808_1_1243239_1244684. KEGG R03283; MetaNetX MNXR108074.
- H2O + NAD + Protocatechuatealdehyde <-> 2 H+ + NADH + Homoprotocatechuate in the cytosol. 3,4-Dihydroxyphenylacetaldehyde:NAD+ oxidoreductase (EC 1.2.1.5), encoded by NZ_CP043808_1_1169361_1170830 or NZ_CP043808_1_118433_117195 or NZ_CP043808_1_1233808_1234938 or NZ_CP043808_1_1243218_1244645. KEGG R03300; MetaNetX MNXR94831.
- H2O + NAD + 3-Oxo-2-methylpropanoate <-> 2 H+ + NADH + Methylmalonate in the cytosol. (S)-Methylmalonate semialdehyde:NAD+ oxidoreductase (EC 1.2.1.3, 1.1.1.70), encoded by NZ_CP043808_1_1169361_1170830 or NZ_CP043808_1_118565_117198 or NZ_CP043808_1_1243230_1244666.
- H2O + NAD + Imidazole acetaldehyde <-> 2 H+ + NADH + 4-Imidazoleacetate in the cytosol. Imidazole acetaldehyde:NAD+ oxidoreductase (EC 1.2.1.3, 1.1.1.70), encoded by NZ_CP043808_1_1169361_1170830 or NZ_CP043808_1_118565_117198 or NZ_CP043808_1_1243230_1244666. KEGG R04065; MetaNetX MNXR95745.
- H2O + NAD + 3alpha,7alpha-Dihydroxy-5beta-cholestan-26-al <-> 2 H+ + NADH + 3alpha,7alpha-Dihydroxy-5beta-cholestanate in the cytosol. 3alpha,7alpha-Dihydroxy-5beta-cholestan-26-al:NAD+ oxidoreductase (EC 1.2.1.3, 1.1.1.70), encoded by NZ_CP043808_1_1169361_1170830 or NZ_CP043808_1_118565_117198 or NZ_CP043808_1_1243230_1244666. KEGG R04506; MetaNetX MNXR108934.
- H2O + NAD + 3,4-Dihydroxymandelaldehyde <-> 2 H+ + NADH + Dihydroxymandelic acid in the cytosol. 3,4-Dihydroxymandelaldehyde:NAD+ oxidoreductase (EC 1.2.1.5), encoded by NZ_CP043808_1_1169361_1170830 or NZ_CP043808_1_118565_117186 or NZ_CP043808_1_1243230_1244666. KEGG R04882; MetaNetX MNXR109188.
- H2O + NAD + 3-Methoxy-4-hydroxyphenylglycolaldehyde <-> 2 H+ + NADH + Vanillylmandelic acid in the cytosol. 3-Methoxy-4-hydroxyphenylglycolaldehyde:NAD+ oxidoreductase (EC 1.2.1.5), encoded by NZ_CP043808_1_1169361_1170830 or NZ_CP043808_1_118565_117186 or NZ_CP043808_1_1243230_1244666. KEGG R04891; MetaNetX MNXR109196.
- H2O + NAD + 5-Hydroxyindoleacetaldehyde <-> 2 H+ + NADH + 5-Hydroxyindoleacetate in the cytosol. 5-Hydroxyindoleacetaldehyde:NAD+ oxidoreductase (EC 1.2.1.3, 1.1.1.70), encoded by NZ_CP043808_1_1169361_1170830 or NZ_CP043808_1_118565_117198 or NZ_CP043808_1_1243230_1244666. KEGG R04903; MetaNetX MNXR109205.
- H2O + NAD + N4-Acetylaminobutanal <-> 2 H+ + NADH + 4-Acetamidobutanoate in the cytosol. N4-Acetylaminobutanal:NAD+ oxidoreductase (EC 1.2.1.3, 1.1.1.70), encoded by NZ_CP043808_1_1169361_1170830 or NZ_CP043808_1_118565_117198 or NZ_CP043808_1_1243230_1244666. KEGG R05050; MetaNetX MNXR101805.
- H2O + NAD + 2-Chloroethanal <-> 2 H+ + NADH + Chloroacetic acid in the cytosol. Chloroacetaldehyde:NAD+ oxidoreductase (EC 1.2.1.3, 1.1.1.70), encoded by NZ_CP043808_1_1169361_1170830 or NZ_CP043808_1_118565_117198 or NZ_CP043808_1_1243230_1244666. KEGG R05286; MetaNetX MNXR109457.
- H2O + NAD + Perillaldehyde <-> 2 H+ + NADH + Perillic acid in the cytosol. Aldehyde:NAD+ oxidoreductase (EC 1.2.1.3, 1.1.1.70), encoded by NZ_CP043808_1_1169361_1170830 or NZ_CP043808_1_118565_117198 or NZ_CP043808_1_1243230_1244666. KEGG R06366; MetaNetX MNXR110183.
- H2O + NAD + octanal <-> 2 H+ + NADH + octanoate in the cytosol. 1-octanal dehydrogenase (NAD+) (EC 1.2.1.3, 1.1.1.70), encoded by NZ_CP043808_1_1169361_1170830 or NZ_CP043808_1_118565_117198 or NZ_CP043808_1_1243230_1244666. MetaNetX MNXR95760.
- H2O + NAD + 1-Octanal <-> 2 H+ + NADH + octanoate in the cytosol. fatty aldehyde dehydrogenase (EC 1.2.1.3, 1.1.1.70), encoded by NZ_CP043808_1_1169361_1170830 or NZ_CP043808_1_118565_117198 or NZ_CP043808_1_1243230_1244666.
- 4 O2 + 2 3-Hydroxyanthranilate -> 2 H+ + 2 H2O2 + 2 O2- + Cinnavalininate in the cytosol. Hydorogen-peroxide:hydrogen-peroxide oxidoreductase (EC 1.11.1.6, 1.11.1.21), encoded by NZ_CP043808_1_1911311_1912537 or NZ_CP043808_1_2689744_2688962 or NZ_CP043808_1_3347200_3349179.
- H2O + NAD + 3-Butyn-1-al <-> 2 H+ + NADH + 3-Butynoate in the cytosol. 3-Butyn-1-al:NAD+ oxidoreductase (EC 1.2.1.3, 1.1.1.70), encoded by NZ_CP043808_1_1169361_1170830 or NZ_CP043808_1_118565_117198 or NZ_CP043808_1_1243230_1244666.